A KEGG organism pathway
Organism: Burkholderia cenocepacia DDS 22E-1 (Prokaryotes > Bacteria > Betaproteobacteria > Burkholderia) (part 8 of 10)
The steps and any description are KEGG's general ones. This genome's genes are matched to them by orthology.

Further reactions:
- D-Fructose 1-phosphate <=> Glycerone phosphate. D-Fructose 1-phosphate <=> Glycerone phosphate + D-Glyceraldehyde (R02568, EC 4.1.2.13). Catalysed by fructose-bisphosphate aldolase, class II: fba.
- D-Mannose <=> D-Mannose 6-phosphate. Protein N(pi)-phospho-L-histidine + D-Mannose <=> Protein histidine + D-Mannose 6-phosphate (R02630, EC 2.7.1.191). Catalysed by mannose PTS system EIIA component: DM39_2953.
- alpha-D-Glucose <=> beta-D-Glucose (R01602, EC 5.1.3.3). Catalysed by aldose 1-epimerase: DM39_437, DM39_6299.
- beta-D-Glucose <=> beta-D-Glucose 6-phosphate. ATP + beta-D-Glucose <=> ADP + beta-D-Glucose 6-phosphate (R01600, EC 2.7.1.2). Catalysed by glucokinase: glk.
- CTP <=> CMP. CTP + H2O <=> CMP + Diphosphate (R00515, EC 3.6.1.-). Catalysed by nucleoside triphosphate pyrophosphatase: maf (DM39_2401).
- CMP <=> Cytidine. CMP + H2O <=> Cytidine + Orthophosphate (R00511, EC 3.1.3.5). Catalysed by 5'/3'-nucleotidase: surE.
- Uracil <=> Cytosine. Cytosine + H2O <=> Uracil + Ammonia (R00974, EC 3.5.4.1). Catalysed by cytosine/creatinine deaminase: DM39_3551.
- Cytidine <=> Cytosine. Cytidine + Orthophosphate <=> Cytosine + alpha-D-Ribose 1-phosphate (R02296, EC 2.4.2.2). Catalysed by purine/pyrimidine-nucleoside phosphorylase: DM39_6107.
- CDP <=> CMP. ATP + CMP <=> ADP + CDP (R00512, EC 2.7.4.25). Catalysed by CMP/dCMP kinase: cmk (DM39_882).
- dCTP <=> dUTP. dCTP + H2O <=> dUTP + Ammonia (R02325, EC 3.5.4.13). Catalysed by dCTP deaminase: dcd (DM39_2518).
- dUDP <=> dUMP. ATP + dUMP <=> ADP + dUDP (R02098, EC 2.7.4.9). Catalysed by dTMP kinase: tmk.
- (S)-5-Amino-3-oxohexanoic acid <=> L-3-Aminobutyryl-CoA. (S)-5-Amino-3-oxohexanoic acid + Acetyl-CoA <=> L-3-Aminobutyryl-CoA + Acetoacetate (R10564, EC 2.3.1.247). Catalysed by 3-keto-5-aminohexanoate cleavage enzyme: DM39_6328.
- D-Lysine <=> 6-Amino-2-oxohexanoate. D-Lysine + 2-Oxo acid <=> 6-Amino-2-oxohexanoate + D-Amino acid (R02851, EC 2.6.1.21). Catalysed by D-alanine transaminase: DM39_2981.
- L-Pipecolate <=> Delta1-Piperideine-2-carboxylate. L-Pipecolate + NAD+ <=> Delta1-Piperideine-2-carboxylate + NADH + H+ (R02201, EC 1.5.1.1). Catalysed by 1-piperideine-2-carboxylate/1-pyrroline-2-carboxylate reductase [NAD(P)H]: DM39_3532.
- L-Serine <=> D-Serine (R00589, EC 5.1.1.10). Catalysed by amino-acid racemase: DM39_2216.
- D-Serine <=> Pyruvate. D-Serine <=> Pyruvate + Ammonia (R00221, EC 4.3.1.18). Catalysed by D-serine dehydratase: DM39_2832.
- L-Serine <=> Dehydroalanine. L-Serine <=> Dehydroalanine + H2O (R00590, EC 4.3.1.17). Catalysed by L-serine dehydratase: DM39_29, DM39_5455.
- L-Serine <=> 5,10-Methylenetetrahydromethanopterin. L-Serine + 5,6,7,8-Tetrahydromethanopterin <=> 5,10-Methylenetetrahydromethanopterin + Glycine + H2O (R09099, EC 2.1.2.1). Catalysed by glycine hydroxymethyltransferase: DM39_4973, glyA2, DM39_614.
- D-Glycerate <=> 2-Hydroxy-3-oxopropanoate. D-Glycerate + NAD+ <=> 2-Hydroxy-3-oxopropanoate + NADH + H+ (R01745, EC 1.1.1.60). Catalysed by 2-hydroxy-3-oxopropionate reductase: DM39_1842.
- D-Glycerate <=> 2-Hydroxy-3-oxopropanoate. D-Glycerate + NADP+ <=> 2-Hydroxy-3-oxopropanoate + NADPH + H+ (R01747, EC 1.1.1.60). Catalysed by 2-hydroxy-3-oxopropionate reductase: DM39_1842.
- N-Acetyl-D-glucosamine <=> N-Acetyl-alpha-D-glucosamine 1-phosphate. N-Acetyl-D-glucosamine + ATP <=> N-Acetyl-alpha-D-glucosamine 1-phosphate + ADP (R08968, EC 2.7.1.162, 2.7.1.-). Catalysed by N-acetylmuramate 1-kinase: DM39_2803.
- Chitobiose <=> N-Acetyl-D-glucosamine. Chitobiose + H2O <=> 2 N-Acetyl-D-glucosamine (R00022, EC 3.2.1.52). Catalysed by beta-N-acetylhexosaminidase: DM39_977.
- Uroporphyrinogen I <=> Coproporphyrinogen I. Uroporphyrinogen I <=> Coproporphyrinogen I + 4 CO2 (R04972, EC 4.1.1.37). Catalysed by uroporphyrinogen decarboxylase: hemE.
- Protoporphyrin <=> Magnesium protoporphyrin. ATP + Protoporphyrin + Magnesium cation + H2O <=> ADP + Orthophosphate + Magnesium protoporphyrin + 2 H+ (R03877, EC 6.6.1.1). Catalysed by magnesium chelatase subunit I: DM39_1624.
- Heme <=> Heme O. Heme + H2O + trans,trans-Farnesyl diphosphate <=> Heme O + Diphosphate (R07411, EC 2.5.1.141). Catalysed by heme o synthase: cyoE (DM39_2929).
- Heme O <=> Heme A. Heme O + H2O + 2 Acceptor <=> Heme A + 2 Reduced acceptor (R07412, EC 1.17.99.9). Catalysed by heme a synthase: DM39_2930.
- L-Proline <=> 1-Pyrroline-2-carboxylate. L-Proline + NAD+ <=> 1-Pyrroline-2-carboxylate + NADH + H+ (R01246, EC 1.5.1.1). Catalysed by 1-piperideine-2-carboxylate/1-pyrroline-2-carboxylate reductase [NAD(P)H]: DM39_3532.
- L-Proline <=> 1-Pyrroline-2-carboxylate. L-Proline + NADP+ <=> 1-Pyrroline-2-carboxylate + NADPH + H+ (R01249, EC 1.5.1.1). Catalysed by 1-piperideine-2-carboxylate/1-pyrroline-2-carboxylate reductase [NAD(P)H]: DM39_3532.
- Hydroxyproline <=> L-1-Pyrroline-3-hydroxy-5-carboxylate. Hydroxyproline + NAD+ <=> L-1-Pyrroline-3-hydroxy-5-carboxylate + NADH + H+ (R03291, EC 1.5.1.2). Catalysed by pyrroline-5-carboxylate reductase: proC.
- Hydroxyproline <=> L-1-Pyrroline-3-hydroxy-5-carboxylate. Hydroxyproline + NADP+ <=> L-1-Pyrroline-3-hydroxy-5-carboxylate + NADPH + H+ (R03293, EC 1.5.1.2). Catalysed by pyrroline-5-carboxylate reductase: proC.
- L-Proline <=> D-Proline (R01255, EC 5.1.1.4). Catalysed by proline racemase: DM39_3530.
- alpha-D-Ribose 1-phosphate <=> D-Ribose 5-phosphate (R01057, EC 5.4.2.2). Catalysed by phosphomannomutase / phosphoglucomutase: DM39_6265, DM39_706.
- UMP <=> UTP. UTP + H2O <=> UMP + Diphosphate (R00662, EC 3.6.1.-). Catalysed by nucleoside triphosphate pyrophosphatase: maf.
- UMP <=> Uridine. UMP + H2O <=> Uridine + Orthophosphate (R00963, EC 3.1.3.5). Catalysed by 5'/3'-nucleotidase: surE.
- UMP <=> Uracil. UMP + Diphosphate <=> Uracil + 5-Phospho-alpha-D-ribose 1-diphosphate (R00966, EC 2.4.2.9). Catalysed by uracil phosphoribosyltransferase: upp (DM39_2394); pyrimidine operon attenuation protein / uracil phosphoribosyltransferase: DM39_677.
- Thiamin diphosphate <=> Thiamin monophosphate. Thiamin diphosphate + H2O <=> Thiamin monophosphate + Orthophosphate (R00615, EC 3.6.1.-). Catalysed by ribosome biogenesis GTPase / thiamine phosphate phosphatase: rsgA.
- Thiamin diphosphate <=> Thiamin triphosphate. Thiamin diphosphate + ADP <=> Thiamin triphosphate + AMP (R11319, EC 2.7.4.3). Catalysed by adenylate kinase: adk.
- 1-Phosphatidyl-D-myo-inositol <=> Inositol 1-phosphate. 1-Phosphatidyl-D-myo-inositol + H2O <=> Inositol 1-phosphate + 1,2-Diacyl-sn-glycerol (R03332, EC 3.1.4.3). Catalysed by phospholipase C: DM39_1012, DM39_3051, DM39_3251, DM39_3543, DM39_5161, DM39_6236.
- Inositol 1-phosphate <=> myo-Inositol. Inositol 1-phosphate + H2O <=> myo-Inositol + Orthophosphate (R01185, EC 3.1.3.25). Catalysed by myo-inositol-1(or 4)-monophosphatase: DM39_2161.
- myo-Inositol <=> 2,4,6/3,5-Pentahydroxycyclohexanone. myo-Inositol + NAD+ <=> 2,4,6/3,5-Pentahydroxycyclohexanone + NADH + H+ (R01183, EC 1.1.1.18). Catalysed by myo-inositol 2-dehydrogenase / D-chiro-inositol 1-dehydrogenase: DM39_1321, DM39_2777, DM39_5866.
- 2,4,6/3,5-Pentahydroxycyclohexanone <=> 3D-3,5/4-Trihydroxycyclohexane-1,2-dione. 2,4,6/3,5-Pentahydroxycyclohexanone <=> 3D-3,5/4-Trihydroxycyclohexane-1,2-dione + H2O (R02782, EC 4.2.1.44). Catalysed by inosose dehydratase: DM39_1314, DM39_1322, DM39_5869.
- 3D-3,5/4-Trihydroxycyclohexane-1,2-dione <=> 5-Deoxy-D-glucuronate. 3D-3,5/4-Trihydroxycyclohexane-1,2-dione + H2O <=> 5-Deoxy-D-glucuronate (R08603, EC 3.7.1.22). Catalysed by 3D-(3,5/4)-trihydroxycyclohexane-1,2-dione acylhydrolase (decyclizing): DM39_1315, DM39_5868.
- 5-Deoxy-D-glucuronate <=> 2-Deoxy-5-keto-D-gluconic acid (R08503, EC 5.3.1.30). Catalysed by 5-deoxy-glucuronate isomerase: DM39_1313.
- Menaquinone <=> Menaquinol. Menaquinone + H+ + NADH <=> Menaquinol + NAD+ (R02964, EC 1.6.5.2). Catalysed by NAD(P)H dehydrogenase (quinone): DM39_3812, DM39_4378, DM39_4470; NAD(P)H dehydrogenase (quinone): wrbA (DM39_1349), DM39_1437, wrbA (DM39_6621); NAD(P)H dehydrogenase (quinone): qorB (DM39_1975), DM39_4851.
- 4-Hydroxybenzoate <=> 4-Hydroxybenzaldehyde. 4-Hydroxybenzaldehyde + NAD+ + H2O <=> 4-Hydroxybenzoate + NADH + H+ (R01293, EC 1.2.1.28). Catalysed by benzaldehyde dehydrogenase (NAD): DM39_2666, xylC.
- 4-Hydroxybenzoate <=> 3,4-Dihydroxybenzoate. 4-Hydroxybenzoate + Oxygen + NADPH + H+ <=> 3,4-Dihydroxybenzoate + NADP+ + H2O (R01298, EC 1.14.13.2). Catalysed by p-hydroxybenzoate 3-monooxygenase: pobA (DM39_4943).
- 2-Polyprenyl-6-methoxyphenol <=> 2-Polyprenyl-6-methoxy-1,4-benzoquinone. 2-Polyprenyl-6-methoxyphenol + Oxygen <=> 2-Polyprenyl-6-methoxy-1,4-benzoquinone + H2O (R08773, EC 1.14.13.-). Catalysed by 2-octaprenyl-6-methoxyphenol hydroxylase: DM39_503.
- 2-Polyprenyl-6-methoxy-1,4-benzoquinone <=> 2-Polyprenyl-3-methyl-6-methoxy-1,4-benzoquinone. 2-Polyprenyl-6-methoxy-1,4-benzoquinone + S-Adenosyl-L-methionine <=> 2-Polyprenyl-3-methyl-6-methoxy-1,4-benzoquinone + S-Adenosyl-L-homocysteine (R08774). Catalysed by demethylmenaquinone methyltransferase / 2-methoxy-6-polyprenyl-1,4-benzoquinol methylase: DM39_2823.
- 2-Polyprenyl-3-methyl-6-methoxy-1,4-benzoquinone <=> 2-Polyprenyl-3-methyl-5-hydroxy-6-methoxy-1,4-benzoquinone. 2-Polyprenyl-3-methyl-6-methoxy-1,4-benzoquinone + Reduced acceptor + Oxygen <=> 2-Polyprenyl-3-methyl-5-hydroxy-6-methoxy-1,4-benzoquinone + Acceptor + H2O (R08775, EC 1.14.13.-). Catalysed by 3-demethoxyubiquinol 3-hydroxylase: DM39_363.
- Links Ubiquinol and Ubiquinone. 2 Ubiquinol + Oxygen + 4 H+ <=> 2 Ubiquinone + 2 H2O + 4 H+ (R11325, EC 7.1.1.7). Catalysed by cytochrome bd ubiquinol oxidase subunit I: cydA (DM39_2910), DM39_5197, DM39_6963; cytochrome bd ubiquinol oxidase subunit II: cydB (DM39_2911), cydB (DM39_5196), cydB (DM39_6964).
- Links Ubiquinol and Ubiquinone. 2 Ubiquinol + Oxygen + 8 H+ <=> 2 Ubiquinone + 2 H2O + 8 H+ (R11335, EC 7.1.1.3). Catalysed by cytochrome o ubiquinol oxidase subunit II: cyoA (DM39_2138); cytochrome o ubiquinol oxidase subunit I: cyoB (DM39_2137).
- meso-2,6-Diaminoheptanedioate <=> UDP-N-acetylmuramoyl-L-alanyl-gamma-D-glutamyl-meso-2,6-diaminopimelate. ATP + UDP-N-acetylmuramoyl-L-alanyl-D-glutamate + meso-2,6-Diaminoheptanedioate <=> ADP + Orthophosphate + UDP-N-acetylmuramoyl-L-alanyl-gamma-D-glutamyl-meso-2,6-diaminopimelate (R02788, EC 6.3.2.13). Catalysed by UDP-N-acetylmuramoyl-L-alanyl-D-glutamate--2,6-diaminopimelate ligase: murE (DM39_368).
- UDP-N-acetylmuramoyl-L-alanyl-gamma-D-glutamyl-meso-2,6-diaminopimelate <=> UDP-N-acetylmuramoyl-L-alanyl-D-glutamyl-6-carboxy-L-lysyl-D-alanyl-D-alanine. ATP + UDP-N-acetylmuramoyl-L-alanyl-gamma-D-glutamyl-meso-2,6-diaminopimelate + D-Alanyl-D-alanine <=> ADP + Orthophosphate + UDP-N-acetylmuramoyl-L-alanyl-D-glutamyl-6-carboxy-L-lysyl-D-alanyl-D-alanine (R04617, EC 6.3.2.10). Catalysed by UDP-N-acetylmuramoyl-tripeptide--D-alanyl-D-alanine ligase: murF (DM39_369).
- UDP-N-acetylmuramoyl-L-alanyl-D-glutamyl-6-carboxy-L-lysyl-D-alanyl-D-alanine <=> Undecaprenyl-diphospho-N-acetylmuramoyl-L-alanyl-D-glutamyl-meso-2,6-diaminopimeloyl-D-alanyl-D-alanine. UDP-N-acetylmuramoyl-L-alanyl-D-glutamyl-6-carboxy-L-lysyl-D-alanyl-D-alanine + di-trans,poly-cis-Undecaprenyl phosphate <=> UMP + Undecaprenyl-diphospho-N-acetylmuramoyl-L-alanyl-D-glutamyl-meso-2,6-diaminopimeloyl-D-alanyl-D-alanine (R05630, EC 2.7.8.13). Catalysed by phospho-N-acetylmuramoyl-pentapeptide-transferase: mraY (DM39_370).
- Undecaprenyl-diphospho-N-acetylmuramoyl-L-alanyl-D-glutamyl-meso-2,6-diaminopimeloyl-D-alanyl-D-alanine <=> Undecaprenyl-diphospho-N-acetylmuramoyl-(N-acetylglucosamine)-L-alanyl-D-glutamyl-meso-2,6-diaminopimeloyl-D-alanyl-D-alanine. Undecaprenyl-diphospho-N-acetylmuramoyl-L-alanyl-D-glutamyl-meso-2,6-diaminopimeloyl-D-alanyl-D-alanine + UDP-N-acetyl-alpha-D-glucosamine <=> Undecaprenyl-diphospho-N-acetylmuramoyl-(N-acetylglucosamine)-L-alanyl-D-glutamyl-meso-2,6-diaminopimeloyl-D-alanyl-D-alanine + UDP (R05032, EC 2.4.1.227). Catalysed by UDP-N-acetylglucosamine--N-acetylmuramyl-(pentapeptide) pyrophosphoryl-undecaprenol N-acetylglucosamine transferase: murG (DM39_373).
- Sucrose <=> D-Glucose + D-Fructose. Sucrose + H2O <=> D-Fructose + D-Glucose (R00801, EC 3.2.1.20). Catalysed by alpha-glucosidase: DM39_3713.
- alpha,alpha-Trehalose <=> D-Glucose. alpha,alpha-Trehalose + H2O <=> 2 D-Glucose (R00010, EC 3.2.1.28). Catalysed by alpha,alpha-trehalase: DM39_5746.
- UDP-glucose <=> alpha,alpha'-Trehalose 6-phosphate. UDP-glucose + alpha-D-Glucose 6-phosphate <=> UDP + alpha,alpha'-Trehalose 6-phosphate (R02737, EC 2.4.1.15). Catalysed by trehalose 6-phosphate synthase: otsA (DM39_1004), otsA (DM39_2480), otsA (DM39_3424).
- alpha,alpha'-Trehalose 6-phosphate <=> alpha,alpha-Trehalose. alpha,alpha'-Trehalose 6-phosphate + H2O <=> alpha,alpha-Trehalose + Orthophosphate (R02778, EC 3.1.3.12). Catalysed by trehalose 6-phosphate phosphatase: otsB (DM39_1003).
- UDP-glucose <=> Cellulose. UDP-glucose + Cellulose <=> UDP + Cellulose (R02889, EC 2.4.1.12). Catalysed by cellulose synthase (UDP-forming): bcsA (DM39_1289), bcsA (DM39_6261).
- Cellobiose <=> D-Glucose. Cellobiose + H2O <=> 2 D-Glucose (R00306, EC 3.2.1.21). Catalysed by beta-glucosidase: DM39_2501, DM39_3679.
- Cellodextrin <=> Cellobiose. Cellodextrin + (n-2) H2O <=> (n-2) D-Glucose + Cellobiose (R02887, EC 3.2.1.21). Catalysed by beta-glucosidase: DM39_2501, DM39_3679.
- beta-D-Glucoside <=> D-Glucose. beta-D-Glucoside + H2O <=> D-Glucose + ROH (R03527, EC 3.2.1.21). Catalysed by beta-glucosidase: DM39_2501, DM39_3679.
- D-Glucuronolactone <=> D-Glucarate. D-Glucuronolactone + NAD+ + 2 H2O <=> D-Glucarate + NADH + H+ (R02957, EC 1.2.1.3). Catalysed by aldehyde dehydrogenase (NAD+): DM39_1721, DM39_2505, DM39_5227, DM39_6419, DM39_6423, DM39_6446, DM39_6537, DM39_6779.
- D-Glucarate <=> 5-Dehydro-4-deoxy-D-glucarate. D-Glucarate <=> 5-Dehydro-4-deoxy-D-glucarate + H2O (R02752, EC 4.2.1.40). Catalysed by glucarate dehydratase: gudD (DM39_1009), DM39_103.
- 5-Dehydro-4-deoxy-D-glucarate <=> 2,5-Dioxopentanoate. 5-Dehydro-4-deoxy-D-glucarate <=> 2,5-Dioxopentanoate + H2O + CO2 (R02279, EC 4.2.1.41). Catalysed by 5-dehydro-4-deoxyglucarate dehydratase: kdgD (DM39_5322).
- 5-Dehydro-4-deoxy-D-glucarate <=> 2-Hydroxy-3-oxopropanoate. 5-Dehydro-4-deoxy-D-glucarate <=> Pyruvate + 2-Hydroxy-3-oxopropanoate (R02754, EC 4.1.2.20). Catalysed by 2-dehydro-3-deoxyglucarate aldolase: garL.
- D-Glucarate <=> 2-Dehydro-3-deoxy-D-glucarate. D-Glucarate <=> 2-Dehydro-3-deoxy-D-glucarate + H2O (R08056, EC 4.2.1.40). Catalysed by glucarate dehydratase: gudD, DM39_103.
- 2-Dehydro-3-deoxy-L-arabinonate <=> 2,5-Dioxopentanoate. 2-Dehydro-3-deoxy-L-arabinonate <=> 2,5-Dioxopentanoate + H2O (R02278, EC 4.2.1.43). Catalysed by 2-keto-3-deoxy-L-arabinonate dehydratase: araD (DM39_5046), araD (DM39_6177).
- L-Arabinose <=> L-Arabinono-1,4-lactone. L-Arabinose + NAD+ <=> L-Arabinono-1,4-lactone + NADH + H+ (R01757, EC 1.1.1.376). Catalysed by L-arabinose 1-dehydrogenase: DM39_5047.
- L-Arabinono-1,4-lactone <=> L-Arabinonate. L-Arabinono-1,4-lactone + H2O <=> L-Arabinonate (R02526, EC 3.1.1.15). Catalysed by L-arabinonolactonase: DM39_5051.
- L-Arabinonate <=> 2-Dehydro-3-deoxy-L-arabinonate. L-Arabinonate <=> 2-Dehydro-3-deoxy-L-arabinonate + H2O (R02522, EC 4.2.1.25). Catalysed by L-arabonate dehydrase: DM39_5044.
- L-Arabinose <=> L-Arabinono-1,4-lactone. L-Arabinose + NADP+ <=> L-Arabinono-1,4-lactone + NADPH + H+ (R10787, EC 1.1.1.376). Catalysed by L-arabinose 1-dehydrogenase: DM39_5047.
- O-Succinyl-L-homoserine <=> L-Homocysteine. O-Succinyl-L-homoserine + Hydrogen sulfide <=> L-Homocysteine + Succinate (R01288, EC 2.5.1.-). Catalysed by O-succinylhomoserine sulfhydrylase: metZ (DM39_3954).
- Toluate <=> cis-1,2-Dihydroxy-4-methylcyclohexa-3,5-diene-1-carboxylate. Toluate + Oxygen + NADPH + H+ <=> cis-1,2-Dihydroxy-4-methylcyclohexa-3,5-diene-1-carboxylate + NADP+ (R05291, EC 1.14.12.-). Catalysed by benzoate/toluate 1,2-dioxygenase subunit alpha: cbdA; benzoate/toluate 1,2-dioxygenase subunit beta: benB; benzoate/toluate 1,2-dioxygenase reductase component: DM39_5093.
- cis-1,2-Dihydroxy-4-methylcyclohexa-3,5-diene-1-carboxylate <=> 4-Methylcatechol. cis-1,2-Dihydroxy-4-methylcyclohexa-3,5-diene-1-carboxylate + NADP+ <=> 4-Methylcatechol + CO2 + NADPH + H+ (R05293, EC 1.3.1.67). Catalysed by dihydroxycyclohexadiene carboxylate dehydrogenase: DM39_5094.
- Indole-3-acetaldehyde <=> Indole-3-acetate. Indole-3-acetaldehyde + NAD+ + H2O <=> Indole-3-acetate + NADH + H+ (R02678, EC 1.2.1.3). Catalysed by aldehyde dehydrogenase (NAD+): DM39_1721, DM39_2505, DM39_5227, DM39_6419, DM39_6423, DM39_6446, DM39_6537, DM39_6779.
- (Indol-3-yl)acetamide <=> Indole-3-acetate. (Indol-3-yl)acetamide + H2O <=> Indole-3-acetate + Ammonia (R03096, EC 3.5.1.4). Catalysed by amidase: amiE, DM39_4516, DM39_5979, DM39_81.
- 3-Indoleacetonitrile <=> Indole-3-acetate. 3-Indoleacetonitrile + 2 H2O <=> Indole-3-acetate + Ammonia (R03093, EC 3.5.5.1). Catalysed by nitrilase: nit2.
- Phenylacetyl-CoA <=> Phenylacetic acid. Phenylacetyl-CoA + H2O <=> Phenylacetic acid + CoA (R09840, EC 3.1.2.-). Catalysed by acyl-CoA thioesterase: paaD (DM39_349).
- 3-Oxoadipyl-CoA <=> 3-Oxoadipate. Succinyl-CoA + 3-Oxoadipate <=> Succinate + 3-Oxoadipyl-CoA (R02990, EC 2.8.3.6). Catalysed by 3-oxoadipate CoA-transferase, alpha subunit: pcaI (DM39_4942); 3-oxoadipate CoA-transferase, beta subunit: pcaJ (DM39_4941).
- 3-Oxoadipate <=> 2-Maleylacetate. 3-Oxoadipate + NAD+ <=> 2-Maleylacetate + NADH + H+ (R02988, EC 1.3.1.32). Catalysed by maleylacetate reductase: DM39_2006, tfdF, DM39_6780.
- 3-Oxoadipate <=> 2-Maleylacetate. 3-Oxoadipate + NADP+ <=> 2-Maleylacetate + NADPH + H+ (R02989, EC 1.3.1.32). Catalysed by maleylacetate reductase: DM39_2006, tfdF, DM39_6780.
- 3,4-Dihydroxyphenylacetaldehyde <=> 3,4-Dihydroxyphenylacetate. 3,4-Dihydroxyphenylacetaldehyde + NAD+ + H2O <=> 3,4-Dihydroxyphenylacetate + NADH + H+ (R03300, EC 1.2.1.39). Catalysed by phenylacetaldehyde dehydrogenase: DM39_4065, DM39_4451, feaB, DM39_6815.
- L-Formylkynurenine <=> Formylanthranilate. L-Formylkynurenine + H2O <=> Formylanthranilate + L-Alanine (R03936, EC 3.7.1.3). Catalysed by kynureninase: kynU.
- Formylanthranilate <=> Anthranilate. Formylanthranilate + H2O <=> Formate + Anthranilate (R00988, EC 3.5.1.9). Catalysed by arylformamidase: DM39_4555, DM39_5135; arylformamidase: kynB.
- Anthranilate <=> L-Kynurenine. L-Kynurenine + H2O <=> Anthranilate + L-Alanine (R00987, EC 3.7.1.3). Catalysed by kynureninase: kynU.
- 3-Hydroxyanthranilate <=> Cinnavalininate. 2 3-Hydroxyanthranilate + 4 Oxygen <=> Cinnavalininate + 2 Superoxide + 2 Hydrogen peroxide + 2 H+ (R02670, EC 1.11.1.21, 1.11.1.6). Catalysed by catalase: DM39_3289, DM39_6717; catalase-peroxidase: katG.
- Nicotinate D-ribonucleotide <=> Nicotinate. Nicotinate D-ribonucleotide + Diphosphate + ADP + Orthophosphate <=> Nicotinate + 5-Phospho-alpha-D-ribose 1-diphosphate + ATP + H2O + H+ (R01724, EC 6.3.4.21). Catalysed by nicotinate phosphoribosyltransferase: pncB (DM39_939).
- Nicotinate <=> Nicotinamide. Nicotinamide + H2O <=> Nicotinate + Ammonia (R01268, EC 3.5.1.19). Catalysed by nicotinamidase/pyrazinamidase: DM39_1870.
- Nicotinate D-ribonucleotide <=> Nicotinate D-ribonucleoside. Nicotinate D-ribonucleotide + H2O <=> Nicotinate D-ribonucleoside + Orthophosphate (R03346, EC 3.1.3.5). Catalysed by 5'/3'-nucleotidase: surE.
- NAD+ <=> NADP+. ATP + NAD+ <=> ADP + NADP+ (R00104, EC 2.7.1.23). Catalysed by NAD+ kinase: DM39_553.
- NAD+ <=> NADP+. NADPH + NAD+ + H+ <=> NADP+ + NADH + H+ (R13176, EC 7.1.1.1). Catalysed by proton-translocating NAD(P)+ transhydrogenase subunit alpha: DM39_4126, DM39_4127, DM39_509, DM39_510; proton-translocating NAD(P)+ transhydrogenase subunit beta: DM39_4125, DM39_511.
- dGDP <=> dGTP. dGTP + Pyruvate <=> dGDP + Phosphoenolpyruvate (R01858, EC 2.7.1.40). Catalysed by pyruvate kinase: pyk.
- dGDP <=> dGMP. ATP + dGMP <=> ADP + dGDP (R02090, EC 2.7.4.8). Catalysed by guanylate kinase: gmk.
- dCDP <=> dCMP. ATP + dCMP <=> ADP + dCDP (R01665, EC 2.7.4.25). Catalysed by CMP/dCMP kinase: cmk.
- Links Enzyme N6-(lipoyl)lysine + 4-Methyl-2-oxopentanoate and [Dihydrolipoyllysine-residue (2-methylpropanoyl)transferase] S-(3-methylbutanoyl)dihydrolipoyllysine. 4-Methyl-2-oxopentanoate + Enzyme N6-(lipoyl)lysine <=> [Dihydrolipoyllysine-residue (2-methylpropanoyl)transferase] S-(3-methylbutanoyl)dihydrolipoyllysine + CO2 (R01702, EC 1.2.4.4). Catalysed by 2-oxoisovalerate dehydrogenase E1 component subunit alpha: bkdA1; 2-oxoisovalerate dehydrogenase E1 component subunit beta: bkdA2.
- L-Alanine <=> Pyruvate. L-Alanine + NAD+ + H2O <=> Pyruvate + Ammonia + NADH + H+ (R00396, EC 1.4.1.1). Catalysed by alanine dehydrogenase: ald (DM39_3652).
- L-Alanine <=> D-Alanine (R00401, EC 5.1.1.1). Catalysed by alanine racemase: alr (DM39_2101), alr (DM39_3794).
- (1R,6S)-1,6-Dihydroxycyclohexa-2,4-diene-1-carboxylate <=> Benzoate. Benzoate + NADPH + H+ + Oxygen <=> (1R,6S)-1,6-Dihydroxycyclohexa-2,4-diene-1-carboxylate + NADP+ (R05622, EC 1.14.12.10). Catalysed by benzoate/toluate 1,2-dioxygenase subunit alpha: cbdA; benzoate/toluate 1,2-dioxygenase subunit beta: benB; benzoate/toluate 1,2-dioxygenase reductase component: DM39_5093.
- 2,3-Dihydroxytoluene <=> 2-Hydroxy-6-keto-2,4-heptadienoate. 2,3-Dihydroxytoluene + Oxygen <=> 2-Hydroxy-6-keto-2,4-heptadienoate (R04089, EC 1.13.11.2). Catalysed by catechol 2,3-dioxygenase: DM39_4837.
- Formate <=> CO2. Formate + NAD+ <=> H+ + CO2 + NADH (R00519, EC 1.17.1.9). Catalysed by formate dehydrogenase major subunit: DM39_3938, DM39_3939, DM39_867; formate dehydrogenase iron-sulfur subunit: fdxH (DM39_3937), DM39_868; formate dehydrogenase subunit delta: DM39_866; formate dehydrogenase subunit gamma: DM39_3936, DM39_869.
- Formyl-CoA + Oxalate <=> Oxalyl-CoA + Formate. Formyl-CoA + Oxalate <=> Formate + Oxalyl-CoA (R07290, EC 2.8.3.16). Catalysed by formyl-CoA transferase: DM39_1786.
- Formate <=> Oxalate. Oxalate <=> Formate + CO2 (R00522, EC 4.1.1.2). Catalysed by oxalate decarboxylase: oxdD (DM39_6059).
- 4-Guanidinobutanamide <=> 4-Guanidinobutanoate. 4-Guanidinobutanamide + H2O <=> 4-Guanidinobutanoate + Ammonia (R03180, EC 3.5.1.4). Catalysed by amidase: amiE, DM39_4516, DM39_5979, DM39_81.
- 4-Guanidinobutanoate <=> 4-Aminobutanoate. 4-Guanidinobutanoate + H2O <=> 4-Aminobutanoate + Urea (R01990, EC 3.5.3.7). Catalysed by guanidinobutyrase: speB (DM39_4700), speB (DM39_5361).
- L-Arginine <=> D-Arginine (R00567, EC 5.1.1.10). Catalysed by amino-acid racemase: DM39_2216.
- D-Arginine <=> 5-Guanidino-2-oxopentanoate. D-Arginine + 2-Oxo acid <=> 5-Guanidino-2-oxopentanoate + D-Amino acid (R02924, EC 2.6.1.21). Catalysed by D-alanine transaminase: DM39_2981.
- L-Arginine <=> 5-Guanidino-2-oxopentanoate. L-Arginine + Pyruvate <=> 5-Guanidino-2-oxopentanoate + L-Alanine (R08197, EC 2.6.1.84). Catalysed by arginine:pyruvate transaminase: DM39_3804.
- Indole <=> L-Tryptophan. L-Serine + Indole <=> L-Tryptophan + H2O (R00674, EC 4.2.1.20). Catalysed by tryptophan synthase alpha chain: trpA; tryptophan synthase beta chain: trpB.
- 3-Dehydroshikimate <=> Shikimate. Shikimate + NAD+ <=> 3-Dehydroshikimate + NADH + H+ (R06847, EC 1.1.1.24). Catalysed by quinate/shikimate dehydrogenase (NAD+): DM39_5336.
- Pyridoxal phosphate <=> Pyridoxamine phosphate. Pyridoxamine phosphate + H2O + Oxygen <=> Pyridoxal phosphate + Ammonia + Hydrogen peroxide (R00277, EC 1.4.3.5). Catalysed by pyridoxamine 5'-phosphate oxidase: pdxH, DM39_4630.
- Pyridoxamine phosphate <=> Pyridoxamine. ATP + Pyridoxamine <=> ADP + Pyridoxamine phosphate (R02493, EC 2.7.1.35). Catalysed by pyridoxine kinase: DM39_1013.
- D-Gluconic acid <=> D-Glucono-1,5-lactone. D-Glucono-1,5-lactone + H2O <=> D-Gluconic acid (R01519, EC 3.1.1.17). Catalysed by gluconolactonase: DM39_4197.
- D-Glucono-1,5-lactone <=> D-Glucose. D-Glucose + Quinone <=> D-Glucono-1,5-lactone + Hydroquinone (R00305, EC 1.1.5.9). Catalysed by glucose dehydrogenase: DM39_6100.
- D-Gluconic acid <=> 6-Phospho-D-gluconate. ATP + D-Gluconic acid <=> ADP + 6-Phospho-D-gluconate (R01737, EC 2.7.1.12). Catalysed by gluconokinase: DM39_471.
- Tryptamine <=> Indole-3-acetaldehyde. Tryptamine + H2O + Oxygen <=> Indole-3-acetaldehyde + Ammonia + Hydrogen peroxide (R02173, EC 1.4.3.4). Catalysed by monoamine oxidase: DM39_6735, DM39_6737.
- Androstenedione <=> Androsta-1,4-diene-3,17-dione. Androstenedione + Acceptor <=> Androsta-1,4-diene-3,17-dione + Reduced acceptor (R09884, EC 1.3.99.4). Catalysed by 3-oxosteroid 1-dehydrogenase: DM39_6203, DM39_6493.
- Androsta-1,4-diene-3,17-dione <=> 9alpha-Hydroxyandrosta-1,4-diene-3,17-dione. Androsta-1,4-diene-3,17-dione + 2 Reduced ferredoxin + 2 H+ + Oxygen <=> 9alpha-Hydroxyandrosta-1,4-diene-3,17-dione + 2 Oxidized ferredoxin + H2O (R09860, EC 1.14.15.30). Catalysed by 3-ketosteroid 9alpha-monooxygenase subunit A: DM39_3466, kshA (DM39_6233); 3-ketosteroid 9alpha-monooxygenase subunit B: hmp (DM39_6206).
- 3-Hydroxy-9,10-secoandrosta-1,3,5(10)-triene-9,17-dione <=> 3,4-Dihydroxy-9,10-secoandrosta-1,3,5(10)-triene-9,17-dione. 3-Hydroxy-9,10-secoandrosta-1,3,5(10)-triene-9,17-dione + Reduced FMN + Oxygen <=> 3,4-Dihydroxy-9,10-secoandrosta-1,3,5(10)-triene-9,17-dione + FMN + H2O (R09819, EC 1.14.14.12). Catalysed by 3-hydroxy-9,10-secoandrosta-1,3,5(10)-triene-9,17-dione monooxygenase: DM39_6202.
- 3,4-Dihydroxy-9,10-secoandrosta-1,3,5(10)-triene-9,17-dione <=> 3-Hydroxy-5,9,17-trioxo-4,5:9,10-disecoandrosta-1(10),2-dien-4-oate. 3,4-Dihydroxy-9,10-secoandrosta-1,3,5(10)-triene-9,17-dione + Oxygen <=> 3-Hydroxy-5,9,17-trioxo-4,5:9,10-disecoandrosta-1(10),2-dien-4-oate (R04597, EC 1.13.11.25). Catalysed by 3,4-dihydroxy-9,10-secoandrosta-1,3,5(10)-triene-9,17-dione 4,5-dioxygenase: hsaC (DM39_6216).
- 3-Hydroxy-5,9,17-trioxo-4,5:9,10-disecoandrosta-1(10),2-dien-4-oate <=> 3-[(3aS,4S,7aS)-7a-Methyl-1,5-dioxo-octahydro-1H-inden-4-yl]propanoate. 3-Hydroxy-5,9,17-trioxo-4,5:9,10-disecoandrosta-1(10),2-dien-4-oate + H2O <=> 3-[(3aS,4S,7aS)-7a-Methyl-1,5-dioxo-octahydro-1H-inden-4-yl]propanoate + (2Z,4Z)-2-Hydroxyhexa-2,4-dienoate (R09883, EC 3.7.1.17). Catalysed by 4,5:9,10-diseco-3-hydroxy-5,9,17-trioxoandrosta-1(10),2-diene-4-oate hydrolase: DM39_3387.
- 3-[(3aS,4S,7aS)-7a-Methyl-1,5-dioxo-octahydro-1H-inden-4-yl]propanoate <=> 3-[(3aS,4S,7aS)-7a-Methyl-1,5-dioxo-octahydro-1H-inden-4-yl]propanoyl-CoA. ATP + 3-[(3aS,4S,7aS)-7a-Methyl-1,5-dioxo-octahydro-1H-inden-4-yl]propanoate + CoA <=> AMP + Diphosphate + 3-[(3aS,4S,7aS)-7a-Methyl-1,5-dioxo-octahydro-1H-inden-4-yl]propanoyl-CoA (R10769, EC 6.2.1.41). Catalysed by HIP---CoA ligase: DM39_6207.
- Estrone <=> Estradiol-17beta. Estradiol-17beta + NAD+ <=> Estrone + NADH + H+ (R02352, EC 1.1.1.62). Catalysed by 17beta-estradiol 17-dehydrogenase / very-long-chain 3-oxoacyl-CoA reductase: DM39_5665.
- Estriol <=> 16alpha-Hydroxyestrone. Estriol + NAD+ <=> 16alpha-Hydroxyestrone + NADH + H+ (R04681, EC 1.1.1.62). Catalysed by 17beta-estradiol 17-dehydrogenase / very-long-chain 3-oxoacyl-CoA reductase: DM39_5665.
- Estriol <=> 16alpha-Hydroxyestrone. Estriol + NADP+ <=> 16alpha-Hydroxyestrone + NADPH + H+ (R04682, EC 1.1.1.62). Catalysed by 17beta-estradiol 17-dehydrogenase / very-long-chain 3-oxoacyl-CoA reductase: DM39_5665.
- Estrone <=> Estradiol-17beta. Estradiol-17beta + NADP+ <=> Estrone + NADPH + H+ (R02353, EC 1.1.1.62). Catalysed by 17beta-estradiol 17-dehydrogenase / very-long-chain 3-oxoacyl-CoA reductase: DM39_5665.
- Thymine <=> Thymidine. Thymidine + Orthophosphate <=> Thymine + 2-Deoxy-D-ribose 1-phosphate (R01570, EC 2.4.2.2). Catalysed by purine/pyrimidine-nucleoside phosphorylase: DM39_6107.
- dTTP <=> dTMP. dTTP + H2O <=> dTMP + Diphosphate (R11323, EC 3.6.1.-). Catalysed by nucleoside triphosphate pyrophosphatase: maf.
- Thymidine <=> dTMP. dTMP + H2O <=> Thymidine + Orthophosphate (R01569, EC 3.1.3.5). Catalysed by 5'/3'-nucleotidase: surE.
- Toluene <=> o-Cresol. Toluene + Oxygen + NADH + H+ <=> o-Cresol + NAD+ + H2O (R03560, EC 1.14.13.243). Catalysed by phenol/toluene 2-monooxygenase (NADH) P3/A3: phN; phenol/toluene 2-monooxygenase (NADH) P1/A1: mphL; phenol/toluene 2-monooxygenase (NADH) P2/A2: dmpM; phenol/toluene 2-monooxygenase (NADH) P4/A4: phO; phenol/toluene 2-monooxygenase (NADH) P5/A5: dmpP; phenol/toluene 2-monooxygenase (NADH) P0/A0: DM39_4844.
- o-Cresol <=> 2,3-Dihydroxytoluene. o-Cresol + Oxygen + NADH + H+ <=> 2,3-Dihydroxytoluene + NAD+ + H2O (R03608, EC 1.14.13.243). Catalysed by phenol/toluene 2-monooxygenase (NADH) P3/A3: phN; phenol/toluene 2-monooxygenase (NADH) P1/A1: mphL; phenol/toluene 2-monooxygenase (NADH) P2/A2: dmpM; phenol/toluene 2-monooxygenase (NADH) P4/A4: phO; phenol/toluene 2-monooxygenase (NADH) P5/A5: dmpP; phenol/toluene 2-monooxygenase (NADH) P0/A0: DM39_4844.
- 7,8-Diaminononanoate <=> 8-Amino-7-(carboxyamino)nonanoate. 7,8-Diaminononanoate + CO2 <=> 8-Amino-7-(carboxyamino)nonanoate (R12933, EC 6.3.3.3). Catalysed by dethiobiotin synthetase: bioD.
- 3-Hydroxypimeloyl-CoA <=> 3-Oxopimeloyl-CoA. 3-Hydroxypimeloyl-CoA + NAD+ <=> 3-Oxopimeloyl-CoA + NADH + H+ (R05305, EC 1.1.1.35). Catalysed by 3-hydroxyacyl-CoA dehydrogenase: DM39_1871, DM39_2811, DM39_2970.
- 3-Oxopimeloyl-CoA <=> Glutaryl-CoA. 3-Oxopimeloyl-CoA + CoA <=> Glutaryl-CoA + Acetyl-CoA (R05586, EC 2.3.1.16). Catalysed by acetyl-CoA acyltransferase: DM39_2810.
- Biotin <=> Biotinyl-5'-AMP. ATP + Biotin <=> Diphosphate + Biotinyl-5'-AMP (R01074, EC 6.3.4.15). Catalysed by BirA family transcriptional regulator, biotin operon repressor / biotin---[acetyl-CoA-carboxylase] ligase: DM39_2992.
- Biotinyl-5'-AMP <=> Holo-[carboxylase]. Biotinyl-5'-AMP + Apo-[carboxylase] <=> AMP + Holo-[carboxylase] (R05145, EC 6.3.4.15). Catalysed by BirA family transcriptional regulator, biotin operon repressor / biotin---[acetyl-CoA-carboxylase] ligase: DM39_2992.
- (S)-Allantoin <=> (R)(-)-Allantoin (R03925, EC 5.1.99.3). Catalysed by allantoin racemase: DM39_1936, DM39_3888.
- (S)-Ureidoglycine <=> (S)-Ureidoglycolate. (S)-Ureidoglycine + H2O <=> (S)-Ureidoglycolate + Ammonia (R05554, EC 3.5.3.26). Catalysed by (S)-ureidoglycine aminohydrolase: DM39_5225.
- (S)-Ureidoglycolate <=> Urea. (S)-Ureidoglycolate <=> Glyoxylate + Urea (R00776, EC 4.3.2.3). Catalysed by ureidoglycolate lyase: DM39_1931, DM39_456.
- Urea <=> Urea-1-carboxylate. ATP + Urea + HCO3- <=> ADP + Orthophosphate + Urea-1-carboxylate (R00774, EC 6.3.4.6). Catalysed by urea/guanidine carboxylase: DM39_3027, uca (DM39_3454).
- Urea-1-carboxylate <=> CO2. Urea-1-carboxylate + H2O <=> 2 CO2 + 2 Ammonia (R00005, EC 3.5.1.54). Catalysed by allophanate hydrolase: atzF (DM39_3455).
- Urea <=> HCO3-. Urea + 2 H2O <=> HCO3- + 2 Ammonia (R13420, EC 3.5.1.5). Catalysed by urease subunit alpha: ureC (DM39_717); urease subunit beta: ureB (DM39_718); urease subunit gamma: ureA (DM39_719).
- HCO3- <=> CO2. HCO3- + H+ <=> CO2 + H2O (R10092, EC 4.2.1.1). Catalysed by carbonic anhydrase: cynT (DM39_1130), DM39_2358, DM39_3015.

Name of this pathway: Metabolic pathways - Burkholderia cenocepacia DDS 22E-1
KEGG pathway bcen01100
